# Metabolic pathways - Paracoccus alcaliphilus (part 5 of 8)
KEGG pathway palp01100
Organism: Paracoccus alcaliphilus (Prokaryotes > Bacteria > Alphaproteobacteria > Paracoccus)
The steps and any description are KEGG's general ones. This genome's genes are matched to them by orthology.

Phenylalanine biosynthesis, chorismate => phenylpyruvate => phenylalanine (module M00024, partly present):
3. Phenylpyruvate <=> L-Phenylalanine. L-Phenylalanine + 2-Oxoglutarate <=> Phenylpyruvate + L-Glutamate (R00694, EC 2.6.1.1, 2.6.1.9). Catalysed by aspartate aminotransferase: JHW40_09140; aspartate aminotransferase: JHW40_00135; histidinol-phosphate aminotransferase: JHW40_11615, JHW40_18105.

GABA (gamma-Aminobutyrate) shunt (module M00027, partly present):
1. L-Glutamate <=> 4-Aminobutanoate. Reaction R00261. No gene is listed for this step.
2. 4-Aminobutanoate <=> Succinate semialdehyde. 4-Aminobutanoate + 2-Oxoglutarate <=> Succinate semialdehyde + L-Glutamate (R01648, EC 2.6.1.19). Catalysed by 4-aminobutyrate aminotransferase: JHW40_05490.
3. Succinate semialdehyde <=> Succinate. Succinate semialdehyde + NAD+ + H2O <=> Succinate + NADH + H+ (R00713, EC 1.2.1.16). Catalysed by succinate-semialdehyde dehydrogenase / glutarate-semialdehyde dehydrogenase: JHW40_00155, JHW40_08690, JHW40_18470. Alternatively: Succinate semialdehyde + NADP+ + H2O <=> Succinate + NADPH + H+ (R00714, EC 1.2.1.16, 1.2.1.79). Catalysed by succinate-semialdehyde dehydrogenase / glutarate-semialdehyde dehydrogenase: JHW40_00155, JHW40_08690, JHW40_18470.

CMP-KDO biosynthesis, ribulose-5P => CMP-KDO (module M00063, partly present):
1. D-Ribulose 5-phosphate <=> D-Arabinose 5-phosphate. D-Arabinose 5-phosphate <=> D-Ribulose 5-phosphate (R01530, EC 5.3.1.13). Catalysed by arabinose-5-phosphate isomerase: JHW40_05825.
2. D-Arabinose 5-phosphate <=> 3-Deoxy-D-manno-octulosonate 8-phosphate. 3-Deoxy-D-manno-octulosonate 8-phosphate + Orthophosphate <=> Phosphoenolpyruvate + D-Arabinose 5-phosphate + H2O (R03254, EC 2.5.1.55). Catalysed by 2-dehydro-3-deoxyphosphooctonate aldolase (KDO 8-P synthase): kdsA (JHW40_16490).
3. 3-Deoxy-D-manno-octulosonate 8-phosphate <=> 3-Deoxy-D-manno-octulosonate. Reaction R03350. No gene is listed for this step.
4. 3-Deoxy-D-manno-octulosonate <=> CMP-3-deoxy-D-manno-octulosonate. CTP + 3-Deoxy-D-manno-octulosonate <=> Diphosphate + CMP-3-deoxy-D-manno-octulosonate (R03351, EC 2.7.7.38). Catalysed by 3-deoxy-manno-octulosonate cytidylyltransferase (CMP-KDO synthetase): JHW40_05635.

Pantothenate biosynthesis, valine/L-aspartate => pantothenate (module M00119, partly present):
1. L-Valine <=> 3-Methyl-2-oxobutanoic acid. Reaction R01214 (JHW40_05860), as in step 5 of module M00019.
2. 3-Methyl-2-oxobutanoic acid <=> 2-Dehydropantoate. 5,10-Methylenetetrahydrofolate + 3-Methyl-2-oxobutanoic acid + H2O <=> Tetrahydrofolate + 2-Dehydropantoate (R01226, EC 2.1.2.11). Catalysed by 3-methyl-2-oxobutanoate hydroxymethyltransferase: panB (JHW40_09680).
3. 2-Dehydropantoate <=> (R)-Pantoate. Reaction R02472. No gene is listed for this step.
4. New starting compound: L-Aspartate <=> beta-Alanine. Reaction R00489. No gene is listed for this step.
5. (R)-Pantoate + beta-Alanine <=> Pantothenate. ATP + (R)-Pantoate + beta-Alanine <=> AMP + Diphosphate + Pantothenate (R02473, EC 6.3.2.1). Catalysed by pantoate--beta-alanine ligase: JHW40_09685.

Denitrification, nitrate => nitrogen (module M00529, partly present):
1. Nitrate <=> Nitrite. Reaction R00798 (JHW40_19765, narH, narI), as in step 1 of module M00531.
2. Nitrite <=> Nitric oxide. Reaction R00783 or R00785. No gene is listed for this step.
3. Nitric oxide <=> Nitrous oxide. 2 Nitric oxide + 2 Ferrocytochrome c + 2 H+ <=> Nitrous oxide + 2 Ferricytochrome c + H2O (R00294, EC 1.7.2.5). Catalysed by nitric oxide reductase subunit B: JHW40_20220.
4. Nitrous oxide <=> Nitrogen. Nitrogen + 2 Ferricytochrome c + H2O <=> Nitrous oxide + 2 Ferrocytochrome c + 2 H+ (R02804, EC 1.7.2.4). Catalysed by nitrous-oxide reductase: nosZ (JHW40_01085).

Isoleucine biosynthesis, pyruvate => 2-oxobutanoate (module M00535, partly present):
1. Pyruvate <=> (R)-2-Methylmalate. Reaction R07399. No gene is listed for this step.
2. (R)-2-Methylmalate <=> 2-Methylmaleate. (R)-2-Methylmalate <=> 2-Methylmaleate + H2O (R03896, EC 4.2.1.35). Catalysed by 3-isopropylmalate/(R)-2-methylmalate dehydratase large subunit: leuC; 3-isopropylmalate/(R)-2-methylmalate dehydratase small subunit: leuD.
3. 2-Methylmaleate <=> D-erythro-3-Methylmalate. 2-Methylmaleate + H2O <=> D-erythro-3-Methylmalate (R03898, EC 4.2.1.35). Catalysed by 3-isopropylmalate/(R)-2-methylmalate dehydratase large subunit: leuC; 3-isopropylmalate/(R)-2-methylmalate dehydratase small subunit: leuD.
4. D-erythro-3-Methylmalate <=> 2-Oxobutanoate. 2-Oxobutanoate + CO2 + NADH + H+ <=> D-erythro-3-Methylmalate + NAD+ (R00994, EC 1.1.1.85). Catalysed by 3-isopropylmalate dehydrogenase: leuB, JHW40_22745.

Thiamine salvage pathway, HMP/HET => TMP (module M00899, partly present):
1. 5-(2-Hydroxyethyl)-4-methylthiazole <=> 4-Methyl-5-(2-phosphooxyethyl)thiazole. Reaction R04448. No gene is listed for this step.
2. New starting compound: 4-Amino-5-hydroxymethyl-2-methylpyrimidine <=> 4-Amino-2-methyl-5-(phosphooxymethyl)pyrimidine. ATP + 4-Amino-5-hydroxymethyl-2-methylpyrimidine <=> ADP + 4-Amino-2-methyl-5-(phosphooxymethyl)pyrimidine (R03471, EC 2.7.1.49). Catalysed by hydroxymethylpyrimidine/phosphomethylpyrimidine kinase: thiD.
3. 4-Amino-2-methyl-5-(phosphooxymethyl)pyrimidine <=> 4-Amino-5-hydroxymethyl-2-methylpyrimidine diphosphate. Reaction R04509 (thiD), as in step 7 of module M00895.
4. 4-Amino-5-hydroxymethyl-2-methylpyrimidine diphosphate + 4-Methyl-5-(2-phosphooxyethyl)thiazole <=> Thiamin monophosphate. 4-Amino-5-hydroxymethyl-2-methylpyrimidine diphosphate + 4-Methyl-5-(2-phosphooxyethyl)thiazole <=> Diphosphate + Thiamin monophosphate (R03223, EC 2.5.1.3). Catalysed by thiamine-phosphate pyrophosphorylase: JHW40_07800, JHW40_16690.

UDP-MurNAc biosynthesis, anhMurNAc => UDP-MurNAc (module M00996, partly present):
1. 1,6-Anhydro-N-acetyl-beta-muramate <=> N-Acetylmuramic acid 6-phosphate. ATP + 1,6-Anhydro-N-acetyl-beta-muramate + H2O <=> ADP + N-Acetylmuramic acid 6-phosphate (R12755, EC 2.7.1.170). Catalysed by anhydro-N-acetylmuramic acid kinase: JHW40_10140.
2. N-Acetylmuramic acid 6-phosphate <=> N-Acetylmuramate. Reaction R11785. No gene is listed for this step.
3. N-Acetylmuramate <=> N-Acetylmuramic acid alpha-1-phosphate. N-Acetylmuramate + ATP <=> N-Acetylmuramic acid alpha-1-phosphate + ADP (R11024, EC 2.7.1.221). Catalysed by N-acetylmuramate 1-kinase: tsaE (JHW40_03765).
4. N-Acetylmuramic acid alpha-1-phosphate <=> UDP-N-acetylmuramate. N-Acetylmuramic acid alpha-1-phosphate + UTP <=> UDP-N-acetylmuramate + Diphosphate (R11025, EC 2.7.7.99). Catalysed by N-acetyl-alpha-D-muramate 1-phosphate uridylyltransferase: JHW40_03760.

C10-C20 isoprenoid biosynthesis, bacteria (module M00364, partly present):
1. Dimethylallyl diphosphate + Isopentenyl diphosphate <=> Geranyl diphosphate. Dimethylallyl diphosphate + Isopentenyl diphosphate <=> Diphosphate + Geranyl diphosphate (R01658, EC 2.5.1.1). Catalysed by farnesyl diphosphate synthase: JHW40_00685.
2. Geranyl diphosphate + Isopentenyl diphosphate <=> trans,trans-Farnesyl diphosphate. Geranyl diphosphate + Isopentenyl diphosphate <=> Diphosphate + trans,trans-Farnesyl diphosphate (R02003, EC 2.5.1.10). Catalysed by farnesyl diphosphate synthase: JHW40_00685.
3. trans,trans-Farnesyl diphosphate + Isopentenyl diphosphate <=> Geranylgeranyl diphosphate. Reaction R02061. No gene is listed for this step.

Methionine degradation (module M00035, partly present):
1. L-Methionine <=> S-Adenosyl-L-methionine. Orthophosphate + Diphosphate + S-Adenosyl-L-methionine <=> ATP + L-Methionine + H2O (R00177, EC 2.5.1.6). Catalysed by S-adenosylmethionine synthetase: JHW40_13035.
2. S-Adenosyl-L-methionine <=> S-Adenosyl-L-homocysteine. Reaction R04858. No gene is listed for this step.
3. S-Adenosyl-L-homocysteine <=> L-Homocysteine. S-Adenosyl-L-homocysteine + H2O <=> Adenosine + L-Homocysteine (R00192, EC 3.13.2.1). Catalysed by adenosylhomocysteinase: JHW40_13040.
4. L-Serine + L-Homocysteine <=> L-Cystathionine. Reaction R01290. No gene is listed for this step.

Hydroxyproline degradation, trans-4-hydroxy-L-proline => 2-oxoglutarate (module M00948, partly present):
1. Hydroxyproline <=> cis-4-Hydroxy-D-proline (R03296, EC 5.1.1.8). Catalysed by 4-hydroxyproline epimerase: JHW40_18760.
2. cis-4-Hydroxy-D-proline <=> 1-Pyrroline-4-hydroxy-2-carboxylate. Reaction R11428. No gene is listed for this step.
3. 1-Pyrroline-4-hydroxy-2-carboxylate <=> 2,5-Dioxopentanoate. Reaction R02280. No gene is listed for this step.
4. 2,5-Dioxopentanoate <=> 2-Oxoglutarate. 2,5-Dioxopentanoate + NADP+ + H2O <=> 2-Oxoglutarate + NADPH + H+ (R00264, EC 1.2.1.26, 1.2.1.3). Catalysed by aldehyde dehydrogenase (NAD+): JHW40_01850, JHW40_08000; 2,5-dioxopentanoate dehydrogenase: JHW40_19735, JHW40_20110.

UDP-GalNAcA biosynthesis, UDP-GlcNAc => UDP-GalNAcA (module M01036, partly present):
1. UDP-N-acetyl-alpha-D-glucosamine <=> UDP-N-acetyl-2-amino-2-deoxy-D-glucuronate. UDP-N-acetyl-alpha-D-glucosamine + 2 NAD+ + H2O <=> UDP-N-acetyl-2-amino-2-deoxy-D-glucuronate + 2 NADH + 2 H+ (R00421, EC 1.1.1.136). Catalysed by UDP-N-acetyl-D-glucosamine/UDP-N-acetyl-D-galactosamine dehydrogenase: JHW40_22530.
2. UDP-N-acetyl-2-amino-2-deoxy-D-glucuronate <=> UDP-N-acetyl-D-galactosaminuronic acid. Reaction R08706. No gene is listed for this step.
3. From the substrate of step 1: UDP-N-acetyl-alpha-D-glucosamine <=> UDP-N-acetyl-D-galactosamine. Reaction R00418. No gene is listed for this step.
4. UDP-N-acetyl-D-galactosamine <=> UDP-N-acetyl-D-galactosaminuronic acid. UDP-N-acetyl-D-galactosamine + 2 NAD+ + H2O <=> UDP-N-acetyl-D-galactosaminuronic acid + 2 NADH + 2 H+ (R06894, EC 1.1.1.-). Catalysed by UDP-N-acetyl-D-glucosamine/UDP-N-acetyl-D-galactosamine dehydrogenase: JHW40_22530.

Dimethylsulfoniopropionate (DMSP) degradation, demethylation pathway, DMSP => methanethiol (module M00990, partly present):
1. S,S-Dimethyl-beta-propiothetin <=> 3-(Methylthio)propanoate. Reaction R10333. No gene is listed for this step.
2. 3-(Methylthio)propanoate <=> 3-(Methylthio)propanoyl-CoA. ATP + 3-(Methylthio)propanoate + CoA <=> AMP + Diphosphate + 3-(Methylthio)propanoyl-CoA (R10820, EC 6.2.1.44). Catalysed by 3-(methylthio)propionyl---CoA ligase: JHW40_21575.
3. 3-(Methylthio)propanoyl-CoA <=> 3-(Methylthio)acryloyl-CoA. 3-(Methylthio)propanoyl-CoA + Acceptor <=> 3-(Methylthio)acryloyl-CoA + Reduced acceptor (R11130, EC 1.3.99.41). Catalysed by 3-(methylsulfanyl)propanoyl-CoA dehydrogenase: JHW40_05990, JHW40_11185.
4. 3-(Methylthio)acryloyl-CoA <=> Methanethiol + Acetaldehyde. Reaction R10936. No gene is listed for this step.

Further reactions:
- trans-Hexadec-2-enoyl-CoA <=> (S)-3-Hydroxyhexadecanoyl-CoA. (S)-3-Hydroxyhexadecanoyl-CoA <=> trans-Hexadec-2-enoyl-CoA + H2O (R04738, EC 4.2.1.17). Catalysed by 3-hydroxyacyl-CoA dehydrogenase / enoyl-CoA hydratase / 3-hydroxybutyryl-CoA epimerase: JHW40_11165, JHW40_22835.
- (S)-3-Hydroxyhexadecanoyl-CoA <=> 3-Oxopalmitoyl-CoA. (S)-3-Hydroxyhexadecanoyl-CoA + NAD+ <=> 3-Oxopalmitoyl-CoA + NADH + H+ (R04737, EC 1.1.1.35). Catalysed by 3-hydroxyacyl-CoA dehydrogenase / enoyl-CoA hydratase / 3-hydroxybutyryl-CoA epimerase: JHW40_11165, JHW40_22835.
- trans-Tetradec-2-enoyl-CoA <=> (S)-3-Hydroxytetradecanoyl-CoA. (S)-3-Hydroxytetradecanoyl-CoA <=> trans-Tetradec-2-enoyl-CoA + H2O (R04740, EC 4.2.1.17). Catalysed by 3-hydroxyacyl-CoA dehydrogenase / enoyl-CoA hydratase / 3-hydroxybutyryl-CoA epimerase: JHW40_11165, JHW40_22835.
- (S)-3-Hydroxytetradecanoyl-CoA <=> 3-Oxotetradecanoyl-CoA. (S)-3-Hydroxytetradecanoyl-CoA + NAD+ <=> 3-Oxotetradecanoyl-CoA + NADH (R04739, EC 1.1.1.35). Catalysed by 3-hydroxyacyl-CoA dehydrogenase / enoyl-CoA hydratase / 3-hydroxybutyryl-CoA epimerase: JHW40_11165, JHW40_22835.
- 2-trans-Dodecenoyl-CoA <=> (S)-3-Hydroxydodecanoyl-CoA. (S)-3-Hydroxydodecanoyl-CoA <=> 2-trans-Dodecenoyl-CoA + H2O (R04170, EC 4.2.1.17). Catalysed by 3-hydroxyacyl-CoA dehydrogenase / enoyl-CoA hydratase / 3-hydroxybutyryl-CoA epimerase: JHW40_11165, JHW40_22835.
- (S)-3-Hydroxydodecanoyl-CoA <=> 3-Oxododecanoyl-CoA. (S)-3-Hydroxydodecanoyl-CoA + NAD+ <=> 3-Oxododecanoyl-CoA + NADH + H+ (R04741, EC 1.1.1.35). Catalysed by 3-hydroxyacyl-CoA dehydrogenase / enoyl-CoA hydratase / 3-hydroxybutyryl-CoA epimerase: JHW40_11165, JHW40_22835.
- trans-Dec-2-enoyl-CoA <=> (S)-Hydroxydecanoyl-CoA. (S)-Hydroxydecanoyl-CoA <=> trans-Dec-2-enoyl-CoA + H2O (R04744, EC 4.2.1.17). Catalysed by 3-hydroxyacyl-CoA dehydrogenase / enoyl-CoA hydratase / 3-hydroxybutyryl-CoA epimerase: JHW40_11165, JHW40_22835.
- trans-Oct-2-enoyl-CoA <=> (S)-3-Hydroxyoctanoyl-CoA. (S)-3-Hydroxyoctanoyl-CoA <=> trans-Oct-2-enoyl-CoA + H2O (R04746, EC 4.2.1.17). Catalysed by 3-hydroxyacyl-CoA dehydrogenase / enoyl-CoA hydratase / 3-hydroxybutyryl-CoA epimerase: JHW40_11165, JHW40_22835.
- (S)-3-Hydroxyoctanoyl-CoA <=> 3-Oxooctanoyl-CoA. (S)-3-Hydroxyoctanoyl-CoA + NAD+ <=> 3-Oxooctanoyl-CoA + NADH + H+ (R04745, EC 1.1.1.35). Catalysed by 3-hydroxyacyl-CoA dehydrogenase / enoyl-CoA hydratase / 3-hydroxybutyryl-CoA epimerase: JHW40_11165, JHW40_22835.
- trans-Hex-2-enoyl-CoA <=> (S)-Hydroxyhexanoyl-CoA. (S)-Hydroxyhexanoyl-CoA <=> trans-Hex-2-enoyl-CoA + H2O (R04749, EC 4.2.1.17). Catalysed by 3-hydroxyacyl-CoA dehydrogenase / enoyl-CoA hydratase / 3-hydroxybutyryl-CoA epimerase: JHW40_11165, JHW40_22835.
- (S)-Hydroxyhexanoyl-CoA <=> 3-Oxohexanoyl-CoA. (S)-Hydroxyhexanoyl-CoA + NAD+ <=> 3-Oxohexanoyl-CoA + NADH + H+ (R04748, EC 1.1.1.35). Catalysed by 3-hydroxyacyl-CoA dehydrogenase / enoyl-CoA hydratase / 3-hydroxybutyryl-CoA epimerase: JHW40_11165, JHW40_22835.
- 3-Oxohexanoyl-CoA <=> Butanoyl-CoA + Acetyl-CoA. Acetyl-CoA + Butanoyl-CoA <=> CoA + 3-Oxohexanoyl-CoA (R01177, EC 2.3.1.9). Catalysed by acetyl-CoA C-acetyltransferase: JHW40_03420, JHW40_04110, JHW40_04250, JHW40_06190, JHW40_11170, JHW40_17735, JHW40_19290, JHW40_21500, JHW40_22840.
- Crotonoyl-CoA <=> (S)-3-Hydroxybutanoyl-CoA. (S)-3-Hydroxybutanoyl-CoA <=> Crotonoyl-CoA + H2O (R03026, EC 4.2.1.150, 4.2.1.17). Catalysed by short-chain-enoyl-CoA hydratase: JHW40_08395, JHW40_18325; 3-hydroxyacyl-CoA dehydrogenase / enoyl-CoA hydratase / 3-hydroxybutyryl-CoA epimerase: JHW40_11165, JHW40_22835.
- (S)-3-Hydroxybutanoyl-CoA <=> Acetoacetyl-CoA. (S)-3-Hydroxybutanoyl-CoA + NAD+ <=> Acetoacetyl-CoA + NADH + H+ (R01975, EC 1.1.1.35). Catalysed by 3-hydroxyacyl-CoA dehydrogenase / enoyl-CoA hydratase / 3-hydroxybutyryl-CoA epimerase: JHW40_11165, JHW40_22835.
- Catechol <=> 2-Hydroxymuconate semialdehyde. Catechol + Oxygen <=> 2-Hydroxymuconate semialdehyde (R00816, EC 1.13.11.2). Catalysed by catechol 2,3-dioxygenase: JHW40_04875.
- 4-Methylcatechol <=> 2-Hydroxy-5-methyl-cis,cis-muconic semialdehyde. 4-Methylcatechol + Oxygen <=> 2-Hydroxy-5-methyl-cis,cis-muconic semialdehyde (R05295, EC 1.13.11.2). Catalysed by catechol 2,3-dioxygenase: JHW40_04875.
- Pyruvate <=> Oxaloacetate. ATP + Pyruvate + HCO3- <=> ADP + Orthophosphate + Oxaloacetate (R00344, EC 6.4.1.1). Catalysed by pyruvate carboxylase: pyc (JHW40_07145), JHW40_23365.
- 2-Oxoglutarate <=> L-Glutamate. L-Glutamate + NADP+ + H2O <=> 2-Oxoglutarate + Ammonia + NADPH + H+ (R00248, EC 1.4.1.13, 1.4.1.3, 1.4.1.4). Catalysed by glutamate dehydrogenase (NAD(P)+): JHW40_15850; glutamate dehydrogenase (NADP+): gdhA (JHW40_12225); glutamate synthase (NADPH) large chain: gltB (JHW40_05000); glutamate synthase (NADPH) small chain: JHW40_05010.
- 5'-Methylthioadenosine <=> 5-Methylthio-D-ribose. 5'-Methylthioadenosine + H2O <=> Adenine + 5-Methylthio-D-ribose (R01401, EC 3.2.2.9). Catalysed by adenosylhomocysteine nucleosidase: JHW40_05080.
- 5'-Methylthioadenosine <=> S-Methyl-5-thio-D-ribose 1-phosphate. 5'-Methylthioadenosine + Orthophosphate <=> Adenine + S-Methyl-5-thio-D-ribose 1-phosphate (R01402, EC 2.4.2.28). Catalysed by purine-nucleoside/S-methyl-5'-thioadenosine phosphorylase / adenosine deaminase: pgeF.
- 5-Oxopentanoate <=> Glutarate. 5-Oxopentanoate + NAD+ + H2O <=> Glutarate + NADH + H+ (R02401, EC 1.2.1.20). Catalysed by succinate-semialdehyde dehydrogenase / glutarate-semialdehyde dehydrogenase: JHW40_00155, JHW40_08690, JHW40_18470.
- Glutaryl-CoA <=> Crotonoyl-CoA. Glutaryl-CoA + Electron-transferring flavoprotein <=> Crotonoyl-CoA + Reduced electron-transferring flavoprotein + CO2 (R02488, EC 1.3.8.6). Catalysed by glutaryl-CoA dehydrogenase: JHW40_21790.
- Chorismate <=> Isochorismate (R01717, EC 5.4.4.2). Catalysed by isochorismate synthase: JHW40_21115.
- Delta1-Piperideine-2-carboxylate <=> L-Pipecolate. L-Pipecolate + NADP+ <=> Delta1-Piperideine-2-carboxylate + NADPH + H+ (R02203, EC 1.5.1.21). Catalysed by delta1-piperideine-2-carboxylate reductase: JHW40_21815.
- Demethylmenaquinol <=> Menaquinol. Demethylmenaquinol + S-Adenosyl-L-methionine <=> Menaquinol + S-Adenosyl-L-homocysteine (R09736, EC 2.1.1.163). Catalysed by demethylmenaquinone methyltransferase / 2-methoxy-6-polyprenyl-1,4-benzoquinol methylase: ubiE (JHW40_18315).
- 4-Hydroxybenzoate + all-trans-Polyprenyl diphosphate <=> 4-Hydroxy-3-polyprenylbenzoate. all-trans-Polyprenyl diphosphate + 4-Hydroxybenzoate <=> 4-Hydroxy-3-polyprenylbenzoate + Diphosphate (R05000, EC 2.5.1.39). Catalysed by 4-hydroxybenzoate polyprenyltransferase: JHW40_06905.
- 2-Polyprenyl-6-hydroxyphenol <=> 2-Polyprenyl-6-methoxyphenol. 2-Polyprenyl-6-hydroxyphenol + S-Adenosyl-L-methionine <=> 2-Polyprenyl-6-methoxyphenol + S-Adenosyl-L-homocysteine (R08769, EC 2.1.1.222). Catalysed by 2-polyprenyl-6-hydroxyphenyl methylase / 3-demethylubiquinone-9 3-methyltransferase: ubiG (JHW40_06335).
- 2-Methoxy-6-all-trans-polyprenyl-1,4-benzoquinol <=> 5-Methoxy-2-methyl-3-(all-trans-polyprenyl)benzene-1,4-diol. S-Adenosyl-L-methionine + 2-Methoxy-6-all-trans-polyprenyl-1,4-benzoquinol <=> S-Adenosyl-L-homocysteine + 5-Methoxy-2-methyl-3-(all-trans-polyprenyl)benzene-1,4-diol (R09737, EC 2.1.1.201). Catalysed by demethylmenaquinone methyltransferase / 2-methoxy-6-polyprenyl-1,4-benzoquinol methylase: ubiE.
- 3-Demethylubiquinol <=> Ubiquinol. S-Adenosyl-L-methionine + 3-Demethylubiquinol <=> S-Adenosyl-L-homocysteine + Ubiquinol (R12657, EC 2.1.1.64). Catalysed by 2-polyprenyl-6-hydroxyphenyl methylase / 3-demethylubiquinone-9 3-methyltransferase: ubiG.
- UDP-glucose <=> UDP-glucuronate. UDP-glucose + H2O + 2 NAD+ <=> UDP-glucuronate + 2 NADH + 2 H+ (R00286, EC 1.1.1.22). Catalysed by UDPglucose 6-dehydrogenase: JHW40_21000.
- Xylitol <=> D-Xylulose. Xylitol + NAD+ <=> D-Xylulose + NADH + H+ (R01896, EC 1.1.1.9). Catalysed by D-xylulose reductase: JHW40_20790.
- D-Xylulose <=> D-Xylulose 5-phosphate. ATP + D-Xylulose <=> ADP + D-Xylulose 5-phosphate (R01639, EC 2.7.1.17). Catalysed by xylulokinase: xylB (JHW40_20795).
- trans-Cinnamate <=> cis-3-(3-Carboxyethenyl)-3,5-cyclohexadiene-1,2-diol. trans-Cinnamate + Oxygen + NADH + H+ <=> cis-3-(3-Carboxyethenyl)-3,5-cyclohexadiene-1,2-diol + NAD+ (R06783, EC 1.14.12.19). Catalysed by 3-phenylpropionate/trans-cinnamate dioxygenase ferredoxin reductase component: JHW40_20000, JHW40_23615.
- 2-(1,2-Epoxy-1,2-dihydrophenyl)acetyl-CoA <=> 2-Oxepin-2(3H)-ylideneacetyl-CoA (R09837, EC 5.3.3.18). Catalysed by 2-(1,2-epoxy-1,2-dihydrophenyl)acetyl-CoA isomerase: JHW40_13185.
- 3-Oxo-5,6-dehydrosuberyl-CoA <=> 5-Carboxy-2-pentenoyl-CoA. 3-Oxo-5,6-dehydrosuberyl-CoA + CoA <=> 5-Carboxy-2-pentenoyl-CoA + Acetyl-CoA (R09839, EC 2.3.1.223). Catalysed by 2-(1,2-epoxy-1,2-dihydrophenyl)acetyl-CoA isomerase: JHW40_13185.
- 5-Carboxy-2-pentenoyl-CoA <=> (3S)-3-Hydroxyadipyl-CoA. 5-Carboxy-2-pentenoyl-CoA + H2O <=> (3S)-3-Hydroxyadipyl-CoA (R06942, EC 4.2.1.17). Catalysed by 3-hydroxyacyl-CoA dehydrogenase / enoyl-CoA hydratase / 3-hydroxybutyryl-CoA epimerase: JHW40_11165, JHW40_22835.
- (3S)-3-Hydroxyadipyl-CoA <=> 3-Oxoadipyl-CoA. (3S)-3-Hydroxyadipyl-CoA + NAD+ <=> 3-Oxoadipyl-CoA + NADH + H+ (R06941, EC 1.1.1.157, 1.1.1.35). Catalysed by 3-hydroxybutyryl-CoA dehydrogenase: JHW40_16340; 3-hydroxyacyl-CoA dehydrogenase / enoyl-CoA hydratase / 3-hydroxybutyryl-CoA epimerase: JHW40_11165, JHW40_22835.
- Coproporphyrin III <=> Fe-coproporphyrin III. Fe-coproporphyrin III + 2 H+ <=> Coproporphyrin III + Fe2+ (R11329, EC 4.99.1.9). Catalysed by protoporphyrin/coproporphyrin ferrochelatase: JHW40_06365.
- 3-Hydroxy-L-kynurenine <=> 3-Hydroxyanthranilate. 3-Hydroxy-L-kynurenine + H2O <=> 3-Hydroxyanthranilate + L-Alanine (R02668, EC 3.7.1.3). Catalysed by kynureninase: kynU (JHW40_09550).
- Oxaloacetate <=> Phosphoenolpyruvate. ATP + Oxaloacetate <=> ADP + Phosphoenolpyruvate + CO2 (R00341, EC 4.1.1.49). Catalysed by phosphoenolpyruvate carboxykinase (ATP): JHW40_16385.
- L-Galactose <=> L-Galactono-1,4-lactone. L-Galactose + NAD+ <=> L-Galactono-1,4-lactone + NADH + H+ (R07675, EC 1.1.1.122). Catalysed by D-threo-aldose 1-dehydrogenase: JHW40_08405.
- Oxaloacetate <=> L-Aspartate. L-Aspartate + 2-Oxoglutarate <=> Oxaloacetate + L-Glutamate (R00355, EC 2.6.1.1). Catalysed by aspartate aminotransferase: JHW40_09140; aspartate aminotransferase: JHW40_00135.
- Glycine <=> 5-Aminolevulinate. Succinyl-CoA + Glycine <=> 5-Aminolevulinate + CoA + CO2 (R00830, EC 2.3.1.37). Catalysed by 5-aminolevulinate synthase: hemA (JHW40_15975).
- N-Acetyl-L-citrulline <=> L-Citrulline. N-Acetyl-L-citrulline + H2O <=> Acetate + L-Citrulline (R09107, EC 3.5.1.16). Catalysed by acetylornithine deacetylase: argE.
- Indoleglycerol phosphate <=> Indole. Indoleglycerol phosphate <=> Indole + D-Glyceraldehyde 3-phosphate (R02340, EC 4.2.1.20). Catalysed by tryptophan synthase alpha chain: JHW40_09380; tryptophan synthase beta chain: trpB.
- Acetate <=> Acetyl-CoA. ATP + Acetate + CoA <=> AMP + Diphosphate + Acetyl-CoA (R00235, EC 6.2.1.1). Catalysed by acetyl-CoA synthetase: acs (JHW40_02005), acs (JHW40_07050), acs (JHW40_20520).
- D-Glucose 1-phosphate <=> UDP-glucose. UTP + D-Glucose 1-phosphate <=> Diphosphate + UDP-glucose (R00289, EC 2.7.7.9). Catalysed by UTP--glucose-1-phosphate uridylyltransferase: JHW40_05640.
- L-Gulonate <=> L-Gulono-1,4-lactone. L-Gulono-1,4-lactone + H2O <=> L-Gulonate (R02933, EC 3.1.1.17). Catalysed by gluconolactonase: JHW40_04665.
- 5,10-Methylenetetrahydrofolate <=> 5-Methyltetrahydrofolate. 5-Methyltetrahydrofolate + NAD+ <=> 5,10-Methylenetetrahydrofolate + NADH + H+ (R07168, EC 1.5.1.54). Catalysed by methylenetetrahydrofolate reductase (NADH): metF (JHW40_18055).
- L-4-Hydroxyphenylglycine + L-Arginine + L-Serine <=> Nocardicin G. 5 ATP + 3 L-4-Hydroxyphenylglycine + L-Arginine + L-Serine + H2O <=> 5 AMP + 5 Diphosphate + Nocardicin G + L-4-Hydroxyphenylglycyl-L-arginine (R10880). Catalysed by MbtH protein: JHW40_22580.
- Thiamin monophosphate <=> Thiamine. Thiamin monophosphate + H2O <=> Thiamine + Orthophosphate (R02135, EC 3.1.3.1). Catalysed by alkaline phosphatase: JHW40_05025.
- Thiamine <=> Thiamin diphosphate. ATP + Thiamine <=> AMP + Thiamin diphosphate (R00619, EC 2.7.6.2). Catalysed by thiamine pyrophosphokinase: JHW40_16950.
- 2-trans,6-trans-Farnesal <=> Farnesoic acid. 2-trans,6-trans-Farnesal + NAD+ + H2O <=> Farnesoic acid + NADH + H+ (R08146, EC 1.2.1.3). Catalysed by aldehyde dehydrogenase (NAD+): JHW40_01850, JHW40_08000.
- Dethiobiotin <=> Biotin. Dethiobiotin + Sulfur donor + 2 S-Adenosyl-L-methionine + 2 e- + 2 H+ <=> Biotin + 2 L-Methionine + 2 5'-Deoxyadenosine (R01078, EC 2.8.1.6). Catalysed by biotin synthase: bioB (JHW40_01735).
- 5-Hydroxyisourate <=> 5-Hydroxy-2-oxo-4-ureido-2,5-dihydro-1H-imidazole-5-carboxylate. 5-Hydroxyisourate + H2O <=> 5-Hydroxy-2-oxo-4-ureido-2,5-dihydro-1H-imidazole-5-carboxylate (R06601, EC 3.5.2.17). Catalysed by 5-hydroxyisourate hydrolase: uraH (JHW40_15320).
- (S)-Allantoin <=> Allantoate. (S)-Allantoin + H2O <=> Allantoate (R02425, EC 3.5.2.5). Catalysed by allantoinase: puuE (JHW40_15360).
- L-Threonine <=> 2-Oxobutanoate. L-Threonine <=> 2-Oxobutanoate + Ammonia (R00996, EC 4.3.1.19). Catalysed by threonine dehydratase: ilvA, JHW40_15340, eutB.
- S-Adenosyl-L-homocysteine <=> S-Ribosyl-L-homocysteine. S-Adenosyl-L-homocysteine + H2O <=> S-Ribosyl-L-homocysteine + Adenine (R00194, EC 3.2.2.9). Catalysed by adenosylhomocysteine nucleosidase: JHW40_05080.
- 7,8-Dihydroneopterin 3'-triphosphate <=> 6-Pyruvoyltetrahydropterin. 7,8-Dihydroneopterin 3'-triphosphate <=> 6-Pyruvoyltetrahydropterin + Triphosphate (R04286, EC 4.2.3.12). Catalysed by 6-pyruvoyltetrahydropterin/6-carboxytetrahydropterin synthase: queD.
- Ammonia <=> L-Glutamine. ATP + L-Glutamate + Ammonia <=> ADP + Orthophosphate + L-Glutamine (R00253, EC 6.3.1.2). Catalysed by glutamine synthetase: JHW40_00950, JHW40_11250, glnA (JHW40_15765), glnT (JHW40_18670), JHW40_19420.
- Very-long-chain acyl-CoA <=> Very-long-chain alpha-carboxyacyl-CoA. ATP + Very-long-chain acyl-CoA + HCO3- <=> ADP + Orthophosphate + Very-long-chain alpha-carboxyacyl-CoA (R13256, EC 6.4.1.-). Catalysed by acetyl-CoA/propionyl-CoA/long-chain acyl-CoA carboxylase, biotin carboxylase, biotin carboxyl carrier protein: JHW40_06455.
- (2R)-3-Sulfolactate <=> 3-Sulfopyruvate. (2R)-3-Sulfolactate + NAD+ <=> 3-Sulfopyruvate + NADH + H+ (R07136, EC 1.1.1.37). Catalysed by malate dehydrogenase: mdh.
- L-Tyrosine <=> 3-(4-Hydroxyphenyl)pyruvate. L-Tyrosine + 2-Oxoglutarate <=> 3-(4-Hydroxyphenyl)pyruvate + L-Glutamate (R00734, EC 2.6.1.1, 2.6.1.9). Catalysed by aspartate aminotransferase: JHW40_09140; aspartate aminotransferase: JHW40_00135; histidinol-phosphate aminotransferase: JHW40_11615, JHW40_18105.
- 3-Oxopropanoate <=> Acetyl-CoA. 3-Oxopropanoate + CoA + NAD+ <=> Acetyl-CoA + CO2 + NADH + H+ (R00705, EC 1.2.1.18, 1.2.1.27). Catalysed by malonate-semialdehyde dehydrogenase (acetylating) / methylmalonate-semialdehyde dehydrogenase: JHW40_07365.
- 3-Oxopropanoate <=> Acetyl-CoA. 3-Oxopropanoate + CoA + NADP+ <=> Acetyl-CoA + CO2 + NADPH + H+ (R00706, EC 1.2.1.18). Catalysed by malonate-semialdehyde dehydrogenase (acetylating) / methylmalonate-semialdehyde dehydrogenase: JHW40_07365.
- O-Phospho-L-homoserine <=> L-Threonine. O-Phospho-L-homoserine + H2O <=> L-Threonine + Orthophosphate (R01466, EC 4.2.3.1). Catalysed by threonine synthase: JHW40_11015.
- Acetoacetate <=> (R)-3-Hydroxybutanoate. (R)-3-Hydroxybutanoate + NAD+ <=> Acetoacetate + NADH + H+ (R01361, EC 1.1.1.30). Catalysed by 3-hydroxybutyrate dehydrogenase: JHW40_16405.
- 3-Aminopropanal <=> beta-Alanine. 3-Aminopropanal + NAD+ + H2O <=> beta-Alanine + NADH + H+ (R00904, EC 1.2.1.3). Catalysed by aldehyde dehydrogenase (NAD+): JHW40_01850, JHW40_08000.
- CDP-4-dehydro-6-deoxy-D-glucose <=> CDP-4-dehydro-3,6-dideoxy-D-glucose. CDP-4-dehydro-3,6-dideoxy-D-glucose + NAD+ + H2O <=> CDP-4-dehydro-6-deoxy-D-glucose + NADH + H+ (R03391, EC 1.17.1.1). Catalysed by CDP-4-dehydro-6-deoxyglucose reductase, E1: JHW40_06890.
- CDP-4-dehydro-6-deoxy-D-glucose <=> CDP-4-dehydro-3,6-dideoxy-D-glucose. CDP-4-dehydro-3,6-dideoxy-D-glucose + NADP+ + H2O <=> CDP-4-dehydro-6-deoxy-D-glucose + NADPH + H+ (R03392, EC 1.17.1.1). Catalysed by CDP-4-dehydro-6-deoxyglucose reductase, E1: JHW40_06890.
- 1D-myo-Inositol 3-phosphate <=> myo-Inositol. 1D-myo-Inositol 3-phosphate + H2O <=> myo-Inositol + Orthophosphate (R01187, EC 3.1.3.25). Catalysed by myo-inositol-1(or 4)-monophosphatase: JHW40_03680, JHW40_18045.
- N4-Acetylaminobutanal <=> 4-Acetamidobutanoate. N4-Acetylaminobutanal + NAD+ + H2O <=> 4-Acetamidobutanoate + NADH + H+ (R05050, EC 1.2.1.3). Catalysed by aldehyde dehydrogenase (NAD+): JHW40_01850, JHW40_08000.
- gamma-Glutamyl-gamma-aminobutyraldehyde <=> 4-(L-gamma-Glutamylamino)butanoate. gamma-Glutamyl-gamma-aminobutyraldehyde + NAD+ + H2O <=> 4-(L-gamma-Glutamylamino)butanoate + NADH + H+ (R07417, EC 1.2.1.99). Catalysed by 4-(gamma-glutamylamino)butanal dehydrogenase: JHW40_18730.
- gamma-Glutamyl-gamma-aminobutyraldehyde <=> 4-(L-gamma-Glutamylamino)butanoate. gamma-Glutamyl-gamma-aminobutyraldehyde + NADP+ + H2O <=> 4-(L-gamma-Glutamylamino)butanoate + NADPH + H+ (R07418, EC 1.2.1.99). Catalysed by 4-(gamma-glutamylamino)butanal dehydrogenase: JHW40_18730.
- D-Galactose <=> alpha-D-Galactose (R10619, EC 5.1.3.3). Catalysed by aldose 1-epimerase: JHW40_20140.
- 1-Acyl-sn-glycerol 3-phosphate <=> Phosphatidate. Phosphatidate + CoA <=> 1-Acyl-sn-glycerol 3-phosphate + Acyl-CoA (R02241, EC 2.3.1.51). Catalysed by 1-acyl-sn-glycerol-3-phosphate acyltransferase: JHW40_06245.
- (S)-1-Pyrroline-5-carboxylate <=> L-Proline. L-Proline + NAD+ <=> (S)-1-Pyrroline-5-carboxylate + NADH + H+ (R01248, EC 1.5.1.2). Catalysed by pyrroline-5-carboxylate reductase: JHW40_00915.
- Prephenate <=> 3-(4-Hydroxyphenyl)pyruvate. Prephenate + NAD+ <=> 3-(4-Hydroxyphenyl)pyruvate + CO2 + NADH + H+ (R01728, EC 1.3.1.12). Catalysed by cyclohexadieny/prephenate dehydrogenase: JHW40_11610.
- L-Arogenate <=> L-Tyrosine. L-Arogenate + NAD+ <=> L-Tyrosine + CO2 + NADH + H+ (R00732, EC 1.3.1.43). Catalysed by cyclohexadieny/prephenate dehydrogenase: JHW40_11610.
- Phosphatidate <=> CDP-diacylglycerol. CTP + Phosphatidate <=> Diphosphate + CDP-diacylglycerol (R01799, EC 2.7.7.41). Catalysed by phosphatidate cytidylyltransferase: JHW40_05370, JHW40_16105.
- L-Arogenate <=> L-Phenylalanine. L-Arogenate <=> L-Phenylalanine + H2O + CO2 (R00691, EC 4.2.1.51). Catalysed by prephenate dehydratase: JHW40_10535.
- UDP-glucose <=> UDP-6-sulfoquinovose. UDP-glucose + Sulfite <=> UDP-6-sulfoquinovose + H2O (R05775, EC 3.13.1.1). Catalysed by UDP-sulfoquinovose synthase: JHW40_10025.
- Nitrate <=> Nitrite. Nitrate + Hydroquinone <=> Nitrite + Quinone + H2O (R09497, EC 1.7.5.1). Catalysed by nitrate reductase / nitrite oxidoreductase, alpha subunit: JHW40_19765; nitrate reductase / nitrite oxidoreductase, beta subunit: narH; nitrate reductase gamma subunit: narI.
- Methanol <=> Formaldehyde. Methanol + 2 Ferricytochrome cL <=> Formaldehyde + 2 Ferrocytochrome cL + 2 H+ (R01146, EC 1.1.2.10, 1.1.2.7). Catalysed by methanol dehydrogenase (cytochrome c) subunit 1: JHW40_10400; methanol dehydrogenase (cytochrome c) subunit 2: JHW40_10385; lanthanide-dependent methanol dehydrogenase: JHW40_18900.
- GDP-4-dehydro-6-deoxy-D-mannose <=> GDP-L-fucose. GDP-L-fucose + NADP+ <=> GDP-4-dehydro-6-deoxy-D-mannose + NADPH + H+ (R05692, EC 1.1.1.271). Catalysed by GDP-L-fucose synthase: JHW40_06885.
- Hexadecanoic acid <=> Palmitoyl-CoA. ATP + Hexadecanoic acid + CoA <=> AMP + Palmitoyl-CoA + Diphosphate (R01280, EC 6.2.1.3). Catalysed by long-chain-fatty-acid---CoA ligase: JHW40_04245, JHW40_18790, JHW40_19285.
